2025039.0 (lanl/friendlyNets): Transport
Organism: Pseudolactococcus reticulitermitis
91 reactions and 91 genes.
The model file names no subsystems; reactions are grouped by the subsystem or pathway that their identifiers have in BiGG, VMH, KEGG or MetaCyc, so a group may be only a fragment of its pathway.

reaction | equation | compartment | EC | gene rule | PMID
rxn05614_c0: L-methionine R-oxide transport via ABC system | L-methionine R-oxide [extracellular space] + H2O [cytosol] + ATP [cytosol] -> L-methionine R-oxide [cytosol] + ADP [cytosol] + Phosphate [cytosol] + H+ [cytosol] | several | - | WP_094784884.1 and WP_094784886.1 | -
rxn10344_c0: Lead (Pb+2) ABC transporter | Pb [cytosol] + H2O [cytosol] + ATP [cytosol] -> Pb [extracellular space] + ADP [cytosol] + Phosphate [cytosol] + H+ [cytosol] | several | - | WP_094784410.1 or WP_094784275.1 | -
rxn11268_c0: phosphate ABC transporter permease protein | PPi [cytosol] + H+ [cytosol] -> PPi [extracellular space] + H+ [extracellular space] | several | - | WP_094784194.1 | -
rxn05647_c0: salicin transport via PEP:Pyr PTS | Salicin [extracellular space] + Phosphoenolpyruvate [cytosol] <-> Salicin-6P [cytosol] + Pyruvate [cytosol] | several | - | WP_094785442.1 | -
rxn05569_c0: D-glucosamine transport via PEP:Pyr PTS | GLUM [extracellular space] + Phosphoenolpyruvate [cytosol] <-> D-Glucosamine phosphate [cytosol] + Pyruvate [cytosol] | several | - | WP_094785442.1 | -
rxn05560_c0: D-fructose transport via PEP:Pyr PTS | D-Fructose [extracellular space] + Phosphoenolpyruvate [cytosol] <-> D-fructose-1-phosphate [cytosol] + Pyruvate [cytosol] | several | - | WP_094785284.1 or WP_094783956.1 or WP_094785284.1 or WP_094785284.1 or WP_094785442.1 | -
rxn05617_c0: mannitol transport via PEP:Pyr PTS | D-Mannitol [extracellular space] + Phosphoenolpyruvate [cytosol] <-> D-mannitol-1-phosphate [cytosol] + Pyruvate [cytosol] | several | - | WP_094785442.1 | -
rxn05607_c0: maltose transport via PEP:Pyr PTS | Maltose [extracellular space] + Phosphoenolpyruvate [cytosol] <-> maltose-6-phosphate [cytosol] + Pyruvate [cytosol] | several | - | WP_094785442.1 | -
rxn05655_c0: sucrose transport via PEP:Pyr PTS | Sucrose [extracellular space] + Phosphoenolpyruvate [cytosol] <-> 6-Phosphosucrose [cytosol] + Pyruvate [cytosol] | several | - | WP_094785442.1 | -
rxn05567_c0: Galactitol transport via PEP:Pyr PTS | Dulcose [extracellular space] + Phosphoenolpyruvate [cytosol] <-> Galactitol 1-phosphate [cytosol] + Pyruvate [cytosol] | several | - | WP_094784135.1 or (WP_094784136.1 and WP_094785442.1) or WP_094784134.1 | -
rxn05485_c0: N-Acetyl-D-glucosamine transport via PEP:Pyr PTS | N-Acetyl-D-glucosamine [extracellular space] + Phosphoenolpyruvate [cytosol] <-> Pyruvate [cytosol] + N-Acetyl-D-glucosamine 6-phosphate [cytosol] | several | - | WP_094785442.1 | -
rxn05501_c0: arbutin transport via PEP:Pyr PTS | Ursin [extracellular space] + Phosphoenolpyruvate [cytosol] <-> Arbutin-6P [cytosol] + Pyruvate [cytosol] | several | - | WP_094785442.1 | -
rxn10865_c0: Lactose transport via PEP:Pyr PTS | LACT [extracellular space] + Phosphoenolpyruvate [cytosol] <-> Lactose-6-phosphate [cytosol] + Pyruvate [cytosol] | several | - | WP_094784162.1 | -
rxn09242_c0: D-sorbitol transport via PEP:Pyr PTS (periplasm) | Sorbitol [extracellular space] + Phosphoenolpyruvate [cytosol] <-> Pyruvate [cytosol] + Sorbitol 6-phosphate [cytosol] | several | - | WP_094785310.1 or WP_094785309.1 or WP_094785442.1 or WP_094785310.1 or WP_094785311.1 | -
rxn05610_c0: D-mannose transport via PEP:Pyr PTS | D-Mannose [extracellular space] + Phosphoenolpyruvate [cytosol] <-> D-mannose-6-phosphate [cytosol] + Pyruvate [cytosol] | several | - | WP_094784315.1 or WP_094784315.1 or WP_094784314.1 or WP_094785442.1 or WP_094784313.1 | -
rxn05226_c0: D-glucose transport via PEP:Pyr PTS | D-Glucose [extracellular space] + Phosphoenolpyruvate [cytosol] <-> Pyruvate [cytosol] + D-glucose-6-phosphate [cytosol] | several | - | WP_094784773.1 or WP_094785442.1 or WP_094784773.1 or WP_094783697.1 or WP_094784657.1 or WP_003139450.1 | -
rxn02005_c0: trehalose transport via PEP:Pyr PTS | TRHL [extracellular space] + Phosphoenolpyruvate [cytosol] <-> Pyruvate [cytosol] + Trehalose 6-phosphate [cytosol] | several | - | WP_094785442.1 or WP_094784709.1 or WP_094784709.1 or WP_094784709.1 | -
rxn05518_c0: cellobiose transport via PEP:Pyr PTS | CELB [extracellular space] + Phosphoenolpyruvate [cytosol] <-> Pyruvate [cytosol] + cellobiose 6-phoshate [cytosol] | several | - | WP_094784716.1 or WP_094783535.1 or WP_094784903.1 or WP_094785103.1 or WP_094783536.1 or WP_094784495.1 or WP_094784804.1 or WP_094785102.1 | -
rxn08048_c0: N-acetylmuramate transport via PEP:Pyr PTS (periplasm) | N-Acetylmuramate [extracellular space] + Phosphoenolpyruvate [cytosol] <-> Pyruvate [cytosol] + MurNAc 6-phosphate [cytosol] | several | - | WP_094784431.1 or WP_094784431.1 | -
rxn05516_c0: Cadmium-translocating P-type ATPase | Cd2+ [cytosol] + H2O [cytosol] + ATP [cytosol] -> Cd2+ [extracellular space] + ADP [cytosol] + Phosphate [cytosol] + H+ [cytosol] | several | 3.6.3.3, 3.6.3.46, 3.A.3.-.- | WP_094784410.1 or WP_094784275.1 | -
rxn05517_c0: cadminum transport out via antiport | H+ [extracellular space] + K+ [extracellular space] + Cd2+ [cytosol] <-> H+ [cytosol] + K+ [cytosol] + Cd2+ [extracellular space] | several | - | WP_094784831.1 | -
rxn08192_c0: Cob(1)alamin transport via ABC system (periplasm) | Cbl [extracellular space] + H2O [cytosol] + ATP [cytosol] -> Cbl [cytosol] + ADP [cytosol] + Phosphate [cytosol] + H+ [cytosol] | several | 3.6.3.33 | WP_094783663.1 or WP_094783665.1 or WP_094783664.1 | -
rxn05161_c0: nonpolar-amino-acid-transporting ATPase | L-Leucine [extracellular space] + H2O [cytosol] + ATP [cytosol] -> L-Leucine [cytosol] + ADP [cytosol] + Phosphate [cytosol] + H+ [cytosol] | several | 3.6.3.22 | WP_094785045.1 or WP_094785046.1 or WP_094785044.1 or WP_094785047.1 or WP_094785033.1 or WP_094785032.1 or WP_094785031.1 | -
rxn05466_c0: Ammonia transport via diffusion | NH3 [extracellular space] <-> NH3 [cytosol] | several | - | WP_094784944.1 | -
rxn08153_c0: arginine/ornithine antiporter (periplasm) | L-Arginine [extracellular space] + Ornithine [cytosol] <-> Ornithine [extracellular space] + L-Arginine [cytosol] | several | - | WP_094784991.1 | -
rxn05585_c0: hexanesulfonate transport via ABC system | hexanesulfonate [extracellular space] + H2O [cytosol] + ATP [cytosol] -> hexanesulfonate [cytosol] + ADP [cytosol] + Phosphate [cytosol] + H+ [cytosol] | several | - | WP_094783570.1 and (WP_202971650.1 or WP_202971655.1) | -
rxn05595_c0: potassium irreversible transport via proton symporter | K+ [extracellular space] + H+ [extracellular space] <-> K+ [cytosol] + H+ [cytosol] | several | 2.A.37.-.- | WP_094783603.1 | -
rxn05145_c0: phosphate-transporting ATPase | Phosphate [extracellular space] + H2O [cytosol] + ATP [cytosol] -> ADP [cytosol] + 2 Phosphate [cytosol] + H+ [cytosol] | several | 3.6.3.27, 3.A.1.7.-, 7.3.2.1 | WP_094783659.1 or WP_094784949.1 or WP_094785051.1 or WP_094783621.1 or WP_094783658.1 or WP_167373205.1 or WP_094783662.1 or WP_094783661.1 or WP_094783660.1 | -
rxn05219_c0: nonpolar-amino-acid-transporting ATPase | L-Methionine [extracellular space] + H2O [cytosol] + ATP [cytosol] -> L-Methionine [cytosol] + ADP [cytosol] + Phosphate [cytosol] + H+ [cytosol] | several | 3.6.3.22 | WP_167373243.1 or (WP_094784884.1 and WP_094784886.1) | -
rxn05552_c0: ethanesulfonate transport via ABC system | ethanesulfonate [extracellular space] + H2O [cytosol] + ATP [cytosol] -> ethanesulfonate [cytosol] + ADP [cytosol] + Phosphate [cytosol] + H+ [cytosol] | several | - | WP_094783570.1 and (WP_202971650.1 or WP_202971655.1) | -
rxn05172_c0: ATP phosphohydrolase (taurine-importing) | Taurine [extracellular space] + H2O [cytosol] + ATP [cytosol] -> Taurine [cytosol] + ADP [cytosol] + Phosphate [cytosol] + H+ [cytosol] | several | 3.6.3.36, 3.A.1.17.- | WP_094783570.1 and (WP_202971650.1 or WP_202971655.1) | -
rxn05175_c0: spermidine transport via ABC system | Spermidine [extracellular space] + H2O [cytosol] + ATP [cytosol] -> ADP [cytosol] + Phosphate [cytosol] + H+ [cytosol] + Spermidine [cytosol] | several | 3.6.3.31 | WP_094784620.1 or WP_094784621.1 or WP_094784624.1 or WP_094784622.1 | -
rxn05183_c0: D-methionine transport via ABC system | D-Methionine [extracellular space] + H2O [cytosol] + ATP [cytosol] -> D-Methionine [cytosol] + ADP [cytosol] + Phosphate [cytosol] + H+ [cytosol] | several | 7.4.2.j | WP_094784884.1 and WP_094784886.1 | -
rxn12848_c0: Gly-Cys ABC transporters | Gly-Cys [extracellular space] + H2O [cytosol] + ATP [cytosol] -> ADP [cytosol] + Phosphate [cytosol] + H+ [cytosol] + Gly-Cys [cytosol] | several | 3.A.1.5.- | WP_094784935.1 or WP_094784936.1 | -
rxn05163_c0: putrescine transport via ABC system | Putrescine [extracellular space] + H2O [cytosol] + ATP [cytosol] -> Putrescine [cytosol] + ADP [cytosol] + Phosphate [cytosol] + H+ [cytosol] | several | 3.6.3.31 | WP_094784620.1 or WP_094784621.1 or WP_094784624.1 or WP_094784622.1 | -
rxn05202_c0: Xanthine ion-coupled transport | XAN [extracellular space] + H+ [extracellular space] <-> XAN [cytosol] + H+ [cytosol] | several | 2.A.40.-.- | WP_094784793.1 | -
rxn05645_c0: riboflavin transport in via proton symport | Riboflavin [extracellular space] + H+ [extracellular space] <-> H+ [cytosol] + Riboflavin [cytosol] | several | - | WP_094784564.1 | -
rxn05237_c0: ATP phosphohydrolase (polar-amino-acid-importing) | L-Cysteine [extracellular space] + H2O [cytosol] + ATP [cytosol] -> ADP [cytosol] + Phosphate [cytosol] + H+ [cytosol] + L-Cysteine [cytosol] | several | 3.6.3.21 | WP_094783674.1 | -
rxn05608_c0: ATP phosphohydrolase (disaccharide-importing) | Amylotriose [extracellular space] + H2O [cytosol] + ATP [cytosol] -> Amylotriose [cytosol] + ADP [cytosol] + Phosphate [cytosol] + H+ [cytosol] | several | 3.6.3.18 | WP_094784325.1 | -
rxn05515_c0: ATP phosphohydrolase (vitamin B12-importing) | Vitamin B12r [extracellular space] + H2O [cytosol] + ATP [cytosol] -> Vitamin B12r [cytosol] + ADP [cytosol] + Phosphate [cytosol] + H+ [cytosol] | several | 3.6.3.33 | WP_094783663.1 | -
rxn08475_c0: iron (II) transport via diffusion (extracellular to periplasm) | Fe2+ [cytosol] <-> Fe2+ [extracellular space] | several | - | WP_094783740.1 | -
rxn05170_c0: Maltose-ABC transport | H2O [cytosol] + ATP [cytosol] + Maltose [extracellular space] -> ADP [cytosol] + Phosphate [cytosol] + H+ [cytosol] + Maltose [cytosol] | several | 3.6.3.18, 3.6.3.19, 3.A.1.1.- | WP_094784323.1 or WP_094784324.1 or WP_094784325.1 | -
rxn05594_c0: Isethionate transport via ABC system | Isethionate [extracellular space] + H2O [cytosol] + ATP [cytosol] -> Isethionate [cytosol] + ADP [cytosol] + Phosphate [cytosol] + H+ [cytosol] | several | - | WP_094783570.1 and (WP_202971650.1 or WP_202971655.1) | -
rxn05512_c0: butanesulfonate transport via ABC system | butanesulfonate [extracellular space] + H2O [cytosol] + ATP [cytosol] -> butanesulfonate [cytosol] + ADP [cytosol] + Phosphate [cytosol] + H+ [cytosol] | several | - | WP_094783570.1 and (WP_202971650.1 or WP_202971655.1) | -
rxn05181_c0: Glycine betaine transport via ABC system | BET [extracellular space] + H2O [cytosol] + ATP [cytosol] -> BET [cytosol] + ADP [cytosol] + Phosphate [cytosol] + H+ [cytosol] | several | 3.A.1.12.- | WP_094784752.1 or WP_094784753.1 or WP_094784752.1 | -
rxn05312_c0: Inorganic phosphate transporter | Phosphate [cytosol] + H+ [cytosol] -> Phosphate [extracellular space] + H+ [extracellular space] | several | 2.A.20.-.- | WP_094784194.1 | -
rxn05559_c0: formate transport in via proton symport | Formate [extracellular space] + H+ [extracellular space] <-> Formate [cytosol] + H+ [cytosol] | several | - | WP_094785450.1 | -
rxn05209_c0: Proton sodium antiport | Na+ [extracellular space] + H+ [cytosol] <-> Na+ [cytosol] + H+ [extracellular space] | several | - | WP_094785232.1 or WP_094785281.1 or WP_094785232.1 or WP_094785281.1 | -
rxn05618_c0: manganese transport in via proton symport | Mn2+ [extracellular space] + H+ [extracellular space] -> Mn2+ [cytosol] + H+ [cytosol] | several | 2.A.55.-.- | WP_094784750.1 | -
rxn08241_c0: cobalt (Co+2) transport via diffusion (extracellular to periplasm) | Co2+ [cytosol] <-> Co2+ [extracellular space] | several | - | WP_094784046.1 | -
rxn05613_c0: L-methionine S-oxide transport via ABC system | L-Methionine S-oxide [extracellular space] + H2O [cytosol] + ATP [cytosol] -> ADP [cytosol] + Phosphate [cytosol] + H+ [cytosol] + L-Methionine S-oxide [cytosol] | several | - | WP_094784884.1 and WP_094784886.1 | -
rxn05493_c0: Transport of a-ketoglutarate, extracellular | 2-Oxoglutarate [extracellular space] + H+ [extracellular space] <-> 2-Oxoglutarate [cytosol] + H+ [cytosol] | several | 2.A.1.6.- | WP_094784155.1 | -
rxn08715_c0: Mercury (Hg+2) ABC transporter (periplasm) | Hg2+ [cytosol] + H2O [cytosol] + ATP [cytosol] -> Hg2+ [extracellular space] + ADP [cytosol] + Phosphate [cytosol] + H+ [cytosol] | several | - | WP_094784410.1 or WP_094784275.1 | -
rxn05599_c0: cysteate transport via ABC system | L-Cysteate [extracellular space] + H2O [cytosol] + ATP [cytosol] -> L-Cysteate [cytosol] + ADP [cytosol] + Phosphate [cytosol] + H+ [cytosol] | several | - | WP_094783570.1 and (WP_202971650.1 or WP_202971655.1) | -
rxn05620_c0: MOPS transport via ABC system | MOPS [extracellular space] + H2O [cytosol] + ATP [cytosol] -> MOPS [cytosol] + ADP [cytosol] + Phosphate [cytosol] + H+ [cytosol] | several | - | WP_094783570.1 and (WP_202971650.1 or WP_202971655.1) | -
rxn05656_c0: sulfoacetate transport via ABC system | Sulfoacetate [extracellular space] + H2O [cytosol] + ATP [cytosol] -> Sulfoacetate [cytosol] + ADP [cytosol] + Phosphate [cytosol] + H+ [cytosol] | several | - | WP_094783570.1 and (WP_202971650.1 or WP_202971655.1) | -
rxn08869_c0: maltohexaose transport via ABC system (periplasm) | Maltohexaose [extracellular space] + H2O [cytosol] + ATP [cytosol] -> ADP [cytosol] + Phosphate [cytosol] + H+ [cytosol] + Maltohexaose [cytosol] | several | - | WP_094784325.1 | -
rxn05179_c0: nonpolar-amino-acid-transporting ATPase | L-Isoleucine [extracellular space] + H2O [cytosol] + ATP [cytosol] -> ADP [cytosol] + Phosphate [cytosol] + H+ [cytosol] + L-Isoleucine [cytosol] | several | 3.6.3.22 | WP_094785033.1 or WP_094785032.1 or WP_094785031.1 or WP_094785046.1 or WP_094785047.1 or WP_094785045.1 or WP_094785044.1 | -
rxn05223_c0: Biotin ABC transporter | BIOT [extracellular space] + H2O [cytosol] + ATP [cytosol] -> ADP [cytosol] + Phosphate [cytosol] + H+ [cytosol] + BIOT [cytosol] | several | - | WP_094784891.1 | -
rxn05596_c0: potassium transport out via proton antiport | H+ [extracellular space] + K+ [cytosol] <-> H+ [cytosol] + K+ [extracellular space] | several | 2.A.37.-.- | WP_094783525.1 | -
rxn05187_c0: Vitamin ABC transport | Vitamin B12 [extracellular space] + H2O [cytosol] + ATP [cytosol] -> Vitamin B12 [cytosol] + ADP [cytosol] + Phosphate [cytosol] + H+ [cytosol] | several | - | WP_094783663.1 or WP_094783665.1 or WP_094783664.1 | -
rxn05621_c0: methanesulfonate transport via ABC system | methanesulfonate [extracellular space] + H2O [cytosol] + ATP [cytosol] -> methanesulfonate [cytosol] + ADP [cytosol] + Phosphate [cytosol] + H+ [cytosol] | several | - | WP_094783570.1 and (WP_202971650.1 or WP_202971655.1) | -
rxn05197_c0: Uracil permease | Uracil [extracellular space] + H+ [extracellular space] <-> H+ [cytosol] + Uracil [cytosol] | several | 2.A.40.-.- | WP_094784405.1 or WP_094784405.1 | -
rxn05155_c0: ATP phosphohydrolase (polar-amino-acid-importing) | L-Glutamine [extracellular space] + H2O [cytosol] + ATP [cytosol] -> ADP [cytosol] + Phosphate [cytosol] + L-Glutamine [cytosol] + H+ [cytosol] | several | 3.6.3.21, 7.4.2.1 | WP_094783644.1 or WP_094783644.1 | -
rxn05168_c0: nonpolar-amino-acid-transporting ATPase | L-Valine [extracellular space] + H2O [cytosol] + ATP [cytosol] -> ADP [cytosol] + Phosphate [cytosol] + H+ [cytosol] + L-Valine [cytosol] | several | 3.6.3.22 | WP_094785033.1 or WP_094785032.1 or WP_094785031.1 or WP_094785046.1 or WP_094785047.1 or WP_094785045.1 or WP_094785044.1 | -
rxn05206_c0: Potassium uptake | K+ [extracellular space] <-> K+ [cytosol] | several | 1.A.1.-.- | WP_094784576.1 | -
rxn30453_c0: 2-Aminoethylphosphonate transport via ABC system | Ciliatine [extracellular space] + H2O [cytosol] + ATP [cytosol] -> ADP [cytosol] + Phosphate [cytosol] + H+ [cytosol] + Ciliatine [cytosol] | several | - | WP_094785312.1 or WP_094785314.1 or WP_167373256.1 | -
rxn08070_c0: Adenosylcobalamin transport via ABC system (periplasm) | Calomide [extracellular space] + H2O [cytosol] + ATP [cytosol] -> Calomide [cytosol] + ADP [cytosol] + Phosphate [cytosol] + H+ [cytosol] | several | 3.6.3.33 | WP_094783664.1 or WP_094783663.1 or WP_094783665.1 | -
rxn05319_c0: H2Ot5 | H2O [cytosol] -> H2O [extracellular space] | several | - | - | -
rxn05195_c0: ATP phosphohydrolase (ferric-ion-transporting) | fe3 [extracellular space] + H2O [cytosol] + ATP [cytosol] -> fe3 [cytosol] + ADP [cytosol] + Phosphate [cytosol] + H+ [cytosol] | several | 3.6.3.30, 7.2.2.e | - | -
rxn05468_c0: O2 transport via diffusion | O2 [extracellular space] <-> O2 [cytosol] | several | - | - | -
rxn05467_c0: CO2 transporter via diffusion | CO2 [extracellular space] <-> CO2 [cytosol] | several | - | - | -
rxn05514_c0: calcium transport in/out via proton antiporter | Ca2+ [extracellular space] + H+ [cytosol] -> Ca2+ [cytosol] + H+ [extracellular space] | several | 2.A.19.-.- | - | -
rxn09689_c0: Transport of 7,8-diaminononanoate, extracellular | 7-8-Diaminononanoate [cytosol] + H+ [cytosol] -> H+ [extracellular space] + 7-8-Diaminononanoate [extracellular space] | several | - | - | -
rxn13781_c0: Dephospho-CoA transporter | 2 H+ [extracellular space] + Dephospho-CoA [extracellular space] -> 2 H+ [cytosol] + Dephospho-CoA [cytosol] | several | - | - | -
rxn05148_c0: Heme transport via ABC system | H2O [cytosol] + ATP [cytosol] + Heme [extracellular space] -> ADP [cytosol] + Phosphate [cytosol] + Heme [cytosol] + H+ [cytosol] | several | - | - | -
rxn09657_c0: Thiamine transporter | H+ [extracellular space] + Thiamin [extracellular space] -> H+ [cytosol] + Thiamin [cytosol] | several | - | - | -
rxn07917_c0: 1,2 diacylglycerol transport via flipping (periplasm to cytoplasm, n-C18:0) | 1,2-Diacyl-sn-glycerol dioctadecanoyl [extracellular space] -> 1,2-Diacyl-sn-glycerol dioctadecanoyl [cytosol] | several | - | - | -
rxn08676_c0: Reduced glutathione via ABC system (periplasm) | H2O [cytosol] + ATP [cytosol] + GSH [extracellular space] -> ADP [cytosol] + Phosphate [cytosol] + GSH [cytosol] + H+ [cytosol] | several | 7.4.2.i | - | -
rxn08233_c0: Chloride/proton antiport | H+ [cytosol] + 2 Cl- [extracellular space] -> H+ [extracellular space] + 2 Cl- [cytosol] | several | - | - | -
rxn29260_c0: TRANS-RXNBWI-115525 | H+ [cytosol] + fe3 [extracellular space] -> H+ [extracellular space] + fe3 [cytosol] | several | - | - | -
rxn10481_c0: Copper transport via ABC system | Cu2+ [extracellular space] + H2O [cytosol] + ATP [cytosol] -> Cu2+ [cytosol] + ADP [cytosol] + Phosphate [cytosol] + H+ [cytosol] | several | - | WP_094784410.1 or WP_094784275.1 | -
rxn05528_c0: Copper-transporting ATPase | H2O [cytosol] + ATP [cytosol] + Cu2+ [cytosol] -> ADP [cytosol] + Phosphate [cytosol] + Cu2+ [extracellular space] + H+ [cytosol] | several | 3.6.3.-, 3.6.3.4, 3.A.3.-.- | WP_094784410.1 or WP_094784275.1 | -
rxn05150_c0: zinc transport via ABC system | Zn2+ [extracellular space] + H2O [cytosol] + ATP [cytosol] -> Zn2+ [cytosol] + ADP [cytosol] + Phosphate [cytosol] + H+ [cytosol] | several | 3.A.1.15.-, 7.2.2.s | WP_094785131.1 or WP_094785132.1 or WP_094784520.1 | -
rxn05315_c0: ZN2t4 | Zn2+ [cytosol] + H+ [extracellular space] + K+ [extracellular space] <-> Zn2+ [extracellular space] + H+ [cytosol] + K+ [cytosol] | several | - | WP_094784831.1 | -
rxn09390_c0: zinc (Zn+2) transport via diffusion (extracellular to periplasm) | Zn2+ [cytosol] -> Zn2+ [extracellular space] | several | - | - | -
rxn05616_c0: magnesium transport in/out via permease (no H+) | Mg [cytosol] <-> Mg [extracellular space] | several | 1.A.35.-.- | WP_094784046.1 | -
rxn08924_c0: Mg2+-importing ATPase | H2O [cytosol] + ATP [cytosol] + Mg [extracellular space] -> ADP [cytosol] + Phosphate [cytosol] + H+ [cytosol] + Mg [cytosol] | several | 3.6.3.2, 7.2.2.m | - | -
rxn08921_c0: magnesium (Mg+2) transport in/out via proton antiport (periplasm) | 2 H+ [cytosol] + Mg [extracellular space] -> 2 H+ [extracellular space] + Mg [cytosol] | several | - | - | -
rxn14424_c0: cytochrome-aa oxidase (2 protons translocated) | cytochrome-aa-red [cytosol] + 0.5 O2 [cytosol] + 4 H+ [cytosol] -> cytochrome-aa-ox [cytosol] + H2O [cytosol] + 2 H+ [extracellular space] | several | - | - | -
rxn14423_c0: cytochrome-aa reductase (menaquinol: 2 protons) | Menaquinol 8 [cytosol] + cytochrome-aa-ox [cytosol] -> 2 H+ [extracellular space] + Menaquinone 8 [cytosol] + cytochrome-aa-red [cytosol] | several | - | - | -